# Arginine biosynthesis - Proteus mirabilis CYPV1
KEGG pathway pvl00220
Organism: Proteus mirabilis CYPV1 (Prokaryotes > Bacteria > Enterobacteria > Proteus)
Derived from the reference map by orthology, which does not show that the pathway is active here.
Only part of this genome's gene assignments is listed here.
Class: Metabolism > Amino acid metabolism

Ornithine biosynthesis, glutamate => ornithine (module M00028, complete in this genome)
(1) L-Glutamate => N-Acetyl-L-glutamate. Acetyl-CoA + L-Glutamate <=> CoA + N-Acetyl-L-glutamate (R00259, EC 2.3.1.1). Catalysed by amino-acid N-acetyltransferase: AOB99_13495.
(2) N-Acetyl-L-glutamate => N-Acetyl-L-glutamate 5-phosphate. ATP + N-Acetyl-L-glutamate <=> ADP + N-Acetyl-L-glutamate 5-phosphate (R02649, EC 2.7.2.8). Catalysed by acetylglutamate kinase: AOB99_00535.
(3) N-Acetyl-L-glutamate 5-phosphate => N-Acetyl-L-glutamate 5-semialdehyde. N-Acetyl-L-glutamate 5-semialdehyde + Orthophosphate + NADP+ <=> N-Acetyl-L-glutamate 5-phosphate + NADPH + H+ (R03443, EC 1.2.1.38). Catalysed by N-acetyl-gamma-glutamyl-phosphate reductase: AOB99_00530.
(4) N-Acetyl-L-glutamate 5-semialdehyde => N-Acetylornithine. N-Acetylornithine + 2-Oxoglutarate <=> N-Acetyl-L-glutamate 5-semialdehyde + L-Glutamate (R02283, EC 2.6.1.11). Catalysed by acetylornithine/N-succinyldiaminopimelate aminotransferase: argD (AOB99_15345).
(5) N-Acetylornithine => L-Ornithine. N-Acetylornithine + H2O <=> Acetate + L-Ornithine (R00669, EC 3.5.1.16). Catalysed by acetylornithine deacetylase: AOB99_00525.

Arginine biosynthesis, ornithine => arginine (module M00844, complete in this genome)
(1) Carbamoyl phosphate + L-Ornithine => L-Citrulline. Carbamoyl phosphate + L-Ornithine <=> Orthophosphate + L-Citrulline (R01398, EC 2.1.3.3). Catalysed by ornithine carbamoyltransferase: AOB99_01735.
(2) L-Citrulline + L-Aspartate => N-(L-Arginino)succinate. ATP + L-Citrulline + L-Aspartate <=> AMP + Diphosphate + N-(L-Arginino)succinate (R01954, EC 6.3.4.5). Catalysed by argininosuccinate synthase: AOB99_00540.
(3) N-(L-Arginino)succinate => L-Arginine + Fumarate. N-(L-Arginino)succinate <=> Fumarate + L-Arginine (R01086, EC 4.3.2.1). Catalysed by argininosuccinate lyase: AOB99_00545.

Ornithine-ammonia cycle (module M00978, partly present)
(1) Ammonia => L-Glutamine. ATP + L-Glutamate + Ammonia <=> ADP + Orthophosphate + L-Glutamine (R00253, EC 6.3.1.2). Catalysed by glutamine synthetase: glnA (AOB99_15645).
(2) L-Glutamine => Carbamoyl phosphate. 2 ATP + L-Glutamine + HCO3- + H2O <=> 2 ADP + Orthophosphate + L-Glutamate + Carbamoyl phosphate (R00575, EC 6.3.5.5). Catalysed by carbamoyl-phosphate synthase large subunit: carB (AOB99_02970); carbamoyl-phosphate synthase small subunit: AOB99_02965.
(3) Carbamoyl phosphate => L-Citrulline. Reaction R01398 (AOB99_01735), as in step 1 of module M00844.
(4) L-Citrulline => N-(L-Arginino)succinate. Reaction R01954 (AOB99_00540), as in step 2 of module M00844.
(5) N-(L-Arginino)succinate => L-Arginine. Reaction R01086 (AOB99_00545), as in step 3 of module M00844.
(6) L-Arginine => CO2 + Ammonia. Reaction R13308.

Further reactions
  N-Acetyl-L-citrulline => L-Citrulline. N-Acetyl-L-citrulline + H2O <=> Acetate + L-Citrulline (R09107, EC 3.5.1.16). Catalysed by acetylornithine deacetylase: AOB99_00525.
  Ammonia <=> Carbamoyl phosphate. ATP + Ammonia + HCO3- <=> ADP + Carbamoyl phosphate + H2O (R00150, EC 2.7.2.2). Catalysed by carbamate kinase: AOB99_12915.
  L-Glutamate <=> Ammonia. L-Glutamate + NADP+ + H2O <=> 2-Oxoglutarate + Ammonia + NADPH + H+ (R00248, EC 1.4.1.4). Catalysed by glutamate dehydrogenase (NADP+): AOB99_16515.
  L-Glutamine => Ammonia. L-Glutamine + H2O <=> L-Glutamate + Ammonia (R00256, EC 3.5.1.2, 6.3.5.5). Catalysed by glutaminase: AOB99_04370; carbamoyl-phosphate synthase large subunit: carB; carbamoyl-phosphate synthase small subunit: AOB99_02965.
  Urea => Ammonia + HCO3-. Urea + 2 H2O <=> HCO3- + 2 Ammonia (R13420, EC 3.5.1.5). Catalysed by urease subunit alpha: ureC (AOB99_02690); urease subunit beta: AOB99_02685; urease subunit gamma: ureA (AOB99_02680).
  2-Oxoglutarate => L-Glutamate. L-Alanine + 2-Oxoglutarate <=> Pyruvate + L-Glutamate (R00258, EC 2.6.1.2). Catalysed by alanine-synthesizing transaminase: AOB99_10805.
  2-Oxoglutarate => L-Glutamate. L-Aspartate + 2-Oxoglutarate <=> Oxaloacetate + L-Glutamate (R00355, EC 2.6.1.1). Catalysed by aspartate aminotransferase: AOB99_06260.

Modules complete in this genome
  Ornithine biosynthesis, glutamate => ornithine (M00028)
  Arginine biosynthesis, ornithine => arginine (M00844)
